One subsystem of Path2Models BMID000000141193, a genome-scale metabolic model of Capnocytophaga ochracea (strain ATCC 27872 / DSM 7271 / JCM 12966 / VPI 2845): 14 reactions and 20 genes.
The model assigns no subsystems; reactions are grouped by the KEGG pathway of their KEGG reaction, so a group may be only a fragment of its pathway. Arrows are two-way because the pipeline did not curate directions.

1. UDP-N-acetylmuramoyl-L-alanyl-D-glutamyl-meso-2,6-diaminoheptanedioate:D-alanyl-D-alanine ligase(ADP-forming), EC 6.3.2.10, 6.3.2.15
   H(+) + UDP-N-acetylmuramoyl-L-alanyl-D-glutamyl-6-carboxy-L-lysyl-D-alanyl-D-alanine + ADP + phosphate <=> UDP-N-acetylmuramoyl-L-alanyl-D-gamma-glutamyl-meso-2,6-diaminoheptanedioate(4-) + ATP + D-alanyl-D-alanine  (intracellular)
   Genes: COCH_RS03830 [Coch_0755] or MetaCyc_GH5D_774_MONOMER

2. D-alanine:D-alanine ligase (ADP-forming), EC 6.3.2.4
   H(+) + D-alanyl-D-alanine + ADP + phosphate <=> 2 D-alanine zwitterion + ATP  (intracellular)
   Genes: COCH_RS06860 [Coch_1370] or MetaCyc_GH5D_1402_MONOMER

3. UDP-N-acetylmuramoyl-L-alanyl-D-glutamyl-L-lysine:alanyl-D-alanine ligase (ADP-forming), EC 6.3.2.10
   H(+) + ADP + UDP-N-acetyl-alpha-D-muramoyl-L-alanyl-gamma-D-glutamyl-L-lysyl-D-alanyl-D-alanine + phosphate <=> ATP + D-alanyl-D-alanine + UDP-N-acetylmuramoyl-L-alanyl-D-gamma-glutamyl-L-lysine(3-)  (intracellular)
   Genes: COCH_RS03830 [Coch_0755]

4. UDP-N-acetylmuramoyl-L-alanyl-D-glutamate:(L)-meso-2,6-diaminoheptanedioate gamma-ligase (ADP-forming), EC 6.3.2.13
   H(+) + UDP-N-acetylmuramoyl-L-alanyl-D-gamma-glutamyl-meso-2,6-diaminoheptanedioate(4-) + ADP + phosphate <=> ATP + meso-2,6-diaminopimelic acid dizwitterion + UDP-N-acetylmuramoyl-L-alanyl-D-glutamate(4-)  (intracellular)
   Genes: COCH_RS08065 [Coch_1600] or MetaCyc_GH5D_1646_MONOMER

5. UDP-N-acetylmuramoyl-L-alanine:D-glutamate ligase(ADP-forming), EC 6.3.2.9
   H(+) + ADP + phosphate + UDP-N-acetylmuramoyl-L-alanyl-D-glutamate(4-) <=> UDP-N-acetylmuramoyl-L-alaninate(3-) + ATP + D-glutamate  (intracellular)
   Genes: murD [Coch_1335] or MetaCyc_GH5D_1367_MONOMER

6. UDP-N-acetylmuramate:L-alanine ligase (ADP-forming), EC 6.3.2.8
   H(+) + UDP-N-acetylmuramoyl-L-alaninate(3-) + ADP + phosphate <=> ATP + L-alanine zwitterion + UDP-N-acetyl-alpha-D-muramate  (intracellular)
   Genes: murC [Coch_2093] or MetaCyc_GH5D_2156_MONOMER

7. UDP-N-acetylmuramate:NADP+ oxidoreductase, EC 1.1.1.158
   H(+) + NADH(2-) + UDP-N-acetyl-3-O-(1-carboxylatovinyl)-alpha-D-glucosamine <=> UDP-N-acetyl-alpha-D-muramate + NAD(+)  (intracellular)
   Genes: murB [Coch_1850]

8. UDP-N-acetylmuramate:NADP+ oxidoreductase, EC 1.1.1.158
   H(+) + UDP-N-acetyl-3-O-(1-carboxylatovinyl)-alpha-D-glucosamine + NADPH <=> NADP(+) + UDP-N-acetyl-alpha-D-muramate  (intracellular)
   Genes: murB [Coch_1850] or MetaCyc_GH5D_1899_MONOMER

9. undecaprenyl-diphosphate phosphohydrolase, EC 3.6.1.27
   H2O + Undecaprenyl diphosphate <=> H(+) + ditrans,octacis-undecaprenyl phosphate + phosphate  (intracellular)
   Genes: COCH_RS11035 [Coch_2184] or MetaCyc_GH5D_2247_MONOMER

10. UDPMurAc(oyl-L-Ala-D-gamma-Glu-L-Lys-D-Ala-D-Ala):undecaprenyl-phosphate phospho-N-acetylmuramoyl-pentapeptide-transferase, EC 2.7.8.13
   undecaprenyldiphosphonato-N-acetylmuramoyl-L-alanyl-D-gamma-glutamyl-L-lysyl-D-alanyl-D-alanine + UMP(2-) <=> UDP-N-acetyl-alpha-D-muramoyl-L-alanyl-gamma-D-glutamyl-L-lysyl-D-alanyl-D-alanine + ditrans,octacis-undecaprenyl phosphate  (intracellular)
   Genes: mraY [Coch_0088]

11. UDP-N-acetylmuramoyl-L-alanyl-gamma-D-glutamyl-meso-2,6-diaminopimeloyl-D-alanyl-D-alanine:undecaprenyl-phosphate phospho-N-acetylmuramoyl-pentapeptide-transferase, EC 2.7.8.13
   UDP-N-acetylmuramoyl-L-alanyl-D-glutamyl-6-carboxy-L-lysyl-D-alanyl-D-alanine + ditrans,octacis-undecaprenyl phosphate <=> N-acetylmuramoyl-L-alanyl-D-glutamyl-meso-2,6-diaminopimelyl-D-alanyl-D-alanine-diphosphoundecaprenol + UMP(2-)  (intracellular)
   Genes: mraY [Coch_0088] or MetaCyc_GH5D_91_MONOMER

12. UDP-N-acetyl-D-glucosamine:undecaprenyl-diphospho-N-acetylmuramoyl-L-alanyl-gamma-D-glutamyl-meso-2,6-diaminopimeloyl-D-alanyl-D-alanine 4-beta-N-acetylglucosaminlytransferase, EC 2.4.1.227
   H(+) + N-acetylmuramoyl-L-alanyl-D-glutamyl-meso-2,6-diaminopimelyl-D-alanyl-D-alanine-diphosphoundecaprenyl-N-acetylglucosamine + UDP <=> N-acetylmuramoyl-L-alanyl-D-glutamyl-meso-2,6-diaminopimelyl-D-alanyl-D-alanine-diphosphoundecaprenol + UDP-N-acetyl-alpha-D-glucosamine(2-)  (intracellular)
   Genes: murG [Coch_2095] or MetaCyc_GH5D_2158_MONOMER

13. Phosphoenolpyruvate:UDP-N-acetyl-D-glucosamine 1-carboxyvinyl-transferase, EC 2.5.1.7
   UDP-N-acetyl-alpha-D-glucosamine(2-) + phosphoenolpyruvate <=> UDP-N-acetyl-3-O-(1-carboxylatovinyl)-alpha-D-glucosamine + phosphate  (intracellular)
   Genes: murA [Coch_0086] or MetaCyc_GH5D_89_MONOMER

14. UDP-N-acetyl-D-glucosamine:N-acetyl-alpha-D-muramyl(oyl-L-Ala-gamma-D-Glu-L-Lys-D-Ala-D-Ala)-diphosphoundecaprenol 4-beta-N-acetylglucosaminlytransferase, EC 2.4.1.227
   H(+) + undecaprenyldiphosphonato-N-acetyl-(N-acetylglucosaminyl)muramoyl-L-alanyl-gamma-D-glutamyl-L-lysyl-D-alanyl-D-alanine + UDP <=> undecaprenyldiphosphonato-N-acetylmuramoyl-L-alanyl-D-gamma-glutamyl-L-lysyl-D-alanyl-D-alanine + UDP-N-acetyl-alpha-D-glucosamine(2-)  (intracellular)
   Genes: murG [Coch_2095] or MetaCyc_GH5D_2158_MONOMER

Subsystem: Peptidoglycan biosynthesis